Pathway: Bacterial chemotaxis - Brucella suis bv. 2 PT09172
KEGG pathway bsuv02030
Organism: Brucella suis bv. 2 PT09172 (Prokaryotes > Bacteria > Alphaproteobacteria > Brucella)
The steps and any description are KEGG's general ones. This genome's genes are matched to them by orthology.
Class: Cellular Processes > Cell motility

[Interactions and regulation (reference wiring, genes placed by orthology)]
The complex of BSPT2_II0092 [fliN] + fliM + fliG acts indirectly on the complex of BSPT2_II0095 [motA] + BSPT2_II1149 [motB]/BSPT2_II1326 [motB].
D-Ribose activates BSPT2_I1160 [rbsB]/BSPT2_II0949 [rbsB].
Dipeptide activates BSPT2_I1601 [dppA]/BSPT2_I1602 [dppA].

[Genes]
BSPT2_I1160: Ribose ABC transporter, periplasmic ribose-binding protein RbsB [K10439]
BSPT2_II0949: Ribose ABC transporter, periplasmic ribose-binding protein rbsB [K10439]
BSPT2_I1601: Dipeptide-binding ABC transporter, periplasmic substrate-binding component [K12368]
BSPT2_I1602: Dipeptide-binding ABC transporter, periplasmic substrate-binding component [K12368]
fliG (BSPT2_II0090): Flagellar motor switch protein FliG [K02410]
fliM (BSPT2_II0094): Flagellar motor switch protein FliM [K02416]
BSPT2_II0092: Flagellar motor switch protein FliN [K02417]
BSPT2_II0095: Flagellar motor rotation protein MotA [K02556]
BSPT2_II1149: Flagellar motor rotation protein MotB [K02557]
BSPT2_II1326: Flagellar motor rotation protein MotB [K02557]
